Generated by homology with MetaCyc database (JunGeng/Microbiota-D3): adenosine nucleotides degradation II
Organism: Streptococcus mutans UA159
3 reactions and 4 genes.

reaction | equation | compartment | EC | gene rule | PMID
AMP phosphatase;AMP 5'-nucleotidase;AMP phosphohydrolase;5'-AMP nucleotidase | AMP + H2O -> adenosine + phosphate | system | 3.1.3.5 | NP_721592.1 | -
adenosine deaminase | adenosine + H+ + H2O -> ammonium + inosine | system | 3.5.4.4 | NP_721666.1 | -
inosine phosphorylase | inosine + phosphate <-> hypoxanthine + alpha-D-ribose-1-phosphate | system | 2.4.2.1 | NP_721606.1 or NP_721608.1 | 11337031